Oxidative Phosphorylation in Limosilactobacillus reuteri
Subsystem of Lreu_TMW1_656 (Lactobacillus_reuteri_MM41A_GEM), a genome-scale metabolic model of Limosilactobacillus reuteri. It holds 8 reactions and 15 genes.
The model file names no subsystems; reactions are grouped by the subsystem or pathway that their identifiers have in BiGG, VMH, KEGG or MetaCyc, so a group may be only a fragment of its pathway.

- L-Lactate + Ubiquinone-8 -> Pyruvate + Ubiquinol-8 in the cytosol. L-Lactate dehydrogenase (ubiquinone) (EC 1.1.2.3), encoded by (HQ33_RS00865 and b0308_missing and HQ33_RS00860) or b3605_missing.
- L-Lactate + Menaquinone 8 -> Menaquinol 8 + Pyruvate in the cytosol. L-Lactate dehydrogenase (menaquinone) (EC 1.1.2.3), encoded by (b0308_missing and HQ33_RS00865 and HQ33_RS00860) or b3605_missing.
- H+ + Menaquinone 8 + Nicotinamide adenine dinucleotide - reduced -> Menaquinol 8 + Nicotinamide adenine dinucleotide in the cytosol. NADH dehydrogenase (menaquinone-8 & 0 protons), encoded by b0046_missing or HQ33_RS01625 or b3713_missing or b1004_missing.
- H+ + Nicotinamide adenine dinucleotide - reduced + Ubiquinone-8 -> Nicotinamide adenine dinucleotide + Ubiquinol-8 in the cytosol. NADH dehydrogenase (ubiquinone-8 ), encoded by b3713_missing or HQ33_RS01625 or b0046_missing or b1004_missing.
- 2-Demethylmenaquinone 8 + H+ + Nicotinamide adenine dinucleotide - reduced -> 2-Demethylmenaquinol 8 + Nicotinamide adenine dinucleotide in the cytosol. NADH dehydrogenase (demethylmenaquinone-8 & 0 protons), encoded by b0046_missing or HQ33_RS01625 or b1004_missing or b3713_missing.
- ATP + Phosphate -> ADP + Diphosphate in the cytosol. Polyphosphate kinase, encoded by HQ33_RS00675.
- ATP + Diphosphate -> ADP + Inorganic triphosphate in the cytosol. Polyphosphate kinase, encoded by HQ33_RS00675.
- H+ + Nicotinamide adenine dinucleotide phosphate - reduced + Oxidized thioredoxin -> Nicotinamide adenine dinucleotide phosphate + Reduced thioredoxin in the cytosol. Thioredoxin reductase (NADPH) (EC 1.6.4.5, 1.8.1.9), encoded by HQ33_RS00870 or HQ33_RS07005 or (HQ33_RS00870 and b3781_missing) or (b2582_missing and HQ33_RS00870) or HQ33_RS04285 or HQ33_RS04950 or HQ33_RS00870.